Exchange and demand reactions in Escherichia coli str. K-12 substr. MG1655
Subsystem of tsampler (dmccloskey/thermodynamics), a genome-scale metabolic model of Escherichia coli str. K-12 substr. MG1655. It holds 539 reactions.

Boundary reactions, cytosol, leaves the system: p-Cresol; 5'-deoxyribose; S-Adenosyl-4-methylthio-2-oxobutanoate; (2R,4S)-2-methyl-2,3,3,4-tetrahydroxytetrahydrofuran.

Boundary reactions, extracellular space, leaves the system: 5-Methylthio-D-ribose; Acetate; CO2; Ethanol; Formate; Fumarate; H+; H2O; L-Lactate; Methanol; Pyruvate; Succinate; carbon monoxide.

Boundary reactions, extracellular space, enters the system: Calcium; Cob(I)alamin; Chloride; CO2; Co2+; Cu2+; Fe2+; Fe3+; H+; H2O; potassium; magnesium; Mn2+; Molybdate; Ammonium; nickel; O2; Phosphate; Sulfate; Zinc; D-Glucose.

Boundary reactions, compartment r, both ways: 5DOAN_dG; A5PISO_dG; ABTA_dG; ACALD_dG; ACCOAC_dG; ACKr_dG; ACONTa_dG; ACONTb_dG; ACS_dG; ADK1_dG; ADK3_dG; ADK4_dG; ADMDC_dG; ADNK1_dG; ADPT_dG; ADSK_dG; AGPR_dG; AKGDH_dG; ALAALAD_dG; ALAALAr_dG; ALAGLUE_dG; ALAR_dG; ALATA_L_dG; ALCD2x_dG; APPLDHr_dG; ARGSL_dG; ARGSS_dG; ASAD_dG; ASNS2_dG; ASPK_dG; ASPT_dG; ASPTA_dG; ATHRDHr_dG; CBMKr_dG; CBPS_dG; CHORS_dG; CITL_dG; CLPNS160pp_dG; CLPNS161pp_dG; CLPNS181pp_dG; CMPN_dG; CRNBTCT_dG; CRNCAR_dG; CRNCBCT_dG; CRNCDH_dG; CTPS2_dG; CYSS_dG; CYTK1_dG; CYTK2_dG; DAAD_dG; DADA_dG; DADK_dG; DAPE_dG; DATPHs_dG; DCYTD_dG; DGK1_dG; DHAD1_dG; DHFR_dG; DHPTDCs2_dG; DHQTi_dG; DTMPK_dG; DURIPP_dG; DXPS_dG; EDA_dG; ENO_dG; FADRx_dG; FBA_dG; FRD2_dG; FRD3_dG; FTHFLi_dG; FUM_dG; G3PD6_dG; G3PD7_dG; G5SADs_dG; G6PDH2r_dG; GALUi_dG; GAPD_dG; GARFT_dG; GART_dG; GHBDHx_dG; GHMT2r_dG; GK1_dG; GLBRAN2_dG; GLCP_dG; GLCP2_dG; GLCptspp_dG; GLDBRAN2_dG; GLNS_dG; GLUDC_dG; GLUSy_dG; GLYCL_dG; GLYK_dG; GMPR_dG; GND_dG; GUACYC_dG; HCYSMT_dG; HEX1_dG; HSDy_dG; HXPRT_dG; I2FE2SS_dG; I2FE2ST_dG; ICDHyr_dG; ICHORS_dG; ICL_dG; ICYSDS_dG; ILETA_dG; IPDPS_dG; IPMD_dG; IPPMIa_dG; IPPMIb_dG; IPPS_dG; KAS15_dG; LCARR_dG; LDH_D_dG; LEUTAi_dG; LSERDHr_dG; MCOATA_dG; MCTP1App_dG; MCTP1Bpp_dG; MCTP2App_dG; MDDCP1pp_dG; MDDCP2pp_dG; MDDCP3pp_dG; MDDCP4pp_dG; MDDCP5pp_dG; MDDEP1pp_dG; MDDEP2pp_dG; MDDEP3pp_dG; MDH_dG; MDH3_dG; ME1_dG; ME2_dG; METOX1s_dG; METOX2s_dG; METS_dG; METSOXR1_dG; METSOXR2_dG; MLDCP1App_dG; MLDCP1Bpp_dG; MLDCP2App_dG; MLDCP2Bpp_dG; MLDCP3App_dG; MLDEP1pp_dG; MLDEP2pp_dG; MOCOS_dG; MPTG_dG; MPTG2_dG; MTHFC_dG; MTHFD_dG; MTHFR2_dG.

Boundary reactions, compartment r, both ways: MTHTHFSs_dG; NADH10_dG; NADH9_dG; NADPHQR3_dG; NADPHQR4_dG; NADTRHD_dG; NDPK1_dG; NDPK2_dG; NDPK3_dG; NDPK4_dG; NDPK5_dG; NDPK7_dG; NDPK8_dG; NTD1_dG; NTD10_dG; NTD2_dG; NTD3_dG; NTD4_dG; NTD5_dG; NTD6_dG; NTD8_dG; NTPTP1_dG; NTPTP2_dG; OAADC_dG; OCBT_dG; P5CR_dG; PFK_3_dG; PFL_dG; PGI_dG; PGK_dG; PGM_dG; PHETA1_dG; POR5_dG; PPA2_dG; PPCK_dG; PPK2r_dG; PPND_dG; PROD2_dG; PRPPS_dG; PSCVT_dG; PTAr_dG; PUNP1_dG; PUNP2_dG; PUNP3_dG; PUNP5_dG; PUNP6_dG; PUNP7_dG; PYK_dG; PYNP2r_dG; QUINDH_dG; RHCCE_dG; RNDR1_dG; RNDR2_dG; RNDR3_dG; RPE_dG; RPI_dG; SADT2_dG; SDPTA_dG; SERAT_dG; SPMS_dG; SUCDi_dG; SUCOAS_dG; SULRi_dG; TALA_dG; THRAi_dG; TKT1_dG; TKT2_dG; TMDPP_dG; TPI_dG; TRDR_dG; TRPAS2_dG; TRPS1_dG; TRPS2_dG; TRPS3_dG; TYRTA_dG; UMPK_dG; VALTA_dG; VPAMTr_dG; ACALD_reverse_dG; ACKr_reverse_dG; ACONTa_reverse_dG; ACONTb_reverse_dG; ACOTA_reverse_dG; ADK1_reverse_dG; ADK3_reverse_dG; ADK4_reverse_dG; AGPR_reverse_dG; ALAGLUE_reverse_dG; ALAR_reverse_dG; ALATA_L_reverse_dG; ALCD2x_reverse_dG; APPLDHr_reverse_dG; ARGSL_reverse_dG; ASAD_reverse_dG; ASPK_reverse_dG; ASPTA_reverse_dG; ATHRDHr_reverse_dG; CRNBTCT_reverse_dG; CRNCAR_reverse_dG; CRNCBCT_reverse_dG; CRNCDH_reverse_dG; CYTK1_reverse_dG; CYTK2_reverse_dG; DAPE_reverse_dG; DGK1_reverse_dG; DTMPK_reverse_dG; ENO_reverse_dG; FBA_reverse_dG; FBA3_reverse_dG; FUM_reverse_dG; G3PD2_reverse_dG; G6PDH2r_reverse_dG; GAPD_reverse_dG; GARFT_reverse_dG; GHBDHx_reverse_dG; GHMT2r_reverse_dG; GK1_reverse_dG; HSDy_reverse_dG; ICDHyr_reverse_dG; ILETA_reverse_dG; IPPMIa_reverse_dG; IPPMIb_reverse_dG; LCARR_reverse_dG; LDH_D_reverse_dG; LSERDHr_reverse_dG; MDH_reverse_dG; MOX_reverse_dG; MTHFC_reverse_dG; MTHFD_reverse_dG; NDPK1_reverse_dG; NDPK2_reverse_dG; NDPK3_reverse_dG; NDPK4_reverse_dG; NDPK8_reverse_dG; OCBT_reverse_dG; PGI_reverse_dG; PGK_reverse_dG; PGM_reverse_dG; PGMT_reverse_dG; PHETA1_reverse_dG; POR5_reverse_dG; PPK2r_reverse_dG; PPKr_reverse_dG; PPM_reverse_dG; PRPPS_reverse_dG; PSCVT_reverse_dG; PTAr_reverse_dG; PUNP1_reverse_dG; PUNP2_reverse_dG; PUNP3_reverse_dG.

Boundary reactions, compartment r, both ways: PUNP5_reverse_dG; PUNP6_reverse_dG; PUNP7_reverse_dG; PYNP2r_reverse_dG; QUINDH_reverse_dG; RPE_reverse_dG; RPI_reverse_dG; SDPTA_reverse_dG; SERAT_reverse_dG; SHK3Dr_reverse_dG; SUCOAS_reverse_dG; TALA_reverse_dG; TKT1_reverse_dG; TKT2_reverse_dG; TMDPP_reverse_dG; TPI_reverse_dG; TRPAS2_reverse_dG; TYRTA_reverse_dG; UMPK_reverse_dG; VALTA_reverse_dG; VPAMTr_reverse_dG; MOLYBDOPTERIN_3_dG; IMPSYN_2_dG; GLYCPHOSPHOLIPID_4_dG; GLYCPHOSPHOLIPID_1_dG; CELLENV_6_dG; glu-L_to_glu5sa_dG; prpp_to_his-L_dG; hom-L_and_cyst-L_to_pyr_hcys-L_dG; CELLENV_11_dG; CELLENV_10_dG; 3pg_to_ser-L_dG; imp_to_amp_dG; GTHSYN_dG; pyr_to_23dhmb_dG; thr-L_to_gly_dG; THIAMIN_dG; COFACTOR_4_dG; COFACTOR_5_dG; COFACTOR_7_dG; COFACTOR_1_dG; COFACTOR_2_dG; COASYN_dG; FADSYN_1_dG; ptrc_to_4abut_1_dG; CELLENV_5_dG; CELLENV_4_dG; CELLENV_7_dG; COFACTOR_8_amet_dG; CELLENV_3_dG; 2obut_and_pyr_to_3mop_dG; aspsa_to_sl2a6o_dG; LIPOPOLYSACCHARIDE_1_dG; CELLENV_9_dG; CELLENV_8_dG; glu-L_to_acg5p_dG; e4p_and_pep_to_3dhq_dG; CELLENV_2_dG; COFACTOR_10_dG; GLYCPHOSPHOLIPID_8_dG; NADSYN_aerobic_dG; GLYCPHOSPHOLIPID_9_dG; MOLYBDOPTERIN_2_dG; GLYCPHOSPHOLIPID_2_dG; GLYCPHOSPHOLIPID_5_dG; GLYCPHOSPHOLIPID_7_dG; GLYCPHOSPHOLIPID_6_dG; IMPSYN_1_dG; COFACTOR_11_amet_dG; COFACTOR_3_amet_dG; MOLYBDOPTERIN_1_dG; FADSYN_3_dG; GLYCPHOSPHOLIPID_3_dG; LIPOPOLYSACCHARIDE_4_dG.

Boundary reactions, compartment r, leaves the system: ACODA_dG; ACOTA_dG; ADA_dG; ADD_dG; ADNCYC_dG; AHCYSNS_dG; AMPN_dG; AP4AH_dG; ASNN_dG; ASNS1_dG; ATPHs_dG; ATPM_dG; BPNT_dG; CHORM_dG; CS_dG; CYSDS_dG; CYTD_dG; CYTDK2_dG; DAPDC_dG; DSERDHr_dG; DURIK1_dG; EDD_dG; FBA3_dG; FBP_dG; FTHFD_dG; G3PD5_dG; G6PP_dG; GCALDD_dG; GLUN_dG; GLYCLTDx_dG; GLYCLTDy_dG; GLYCTO2_dG; GSNK_dG; GSPMDS_dG; GUAPRT_dG; HCO3E_dG; INSK_dG; LDH_D2_dG; MALS_dG; MDH2_dG; METAT_dG; MOX_dG; MTAN_dG; NACODA_dG; NADH5_dG; NADPHQR2_dG; NADPPPS_dG; NTD11_dG; NTD7_dG; NTP1_dG; NTP10_dG; NTP3_dG; NTP5_dG; NTPP1_dG; NTPP10_dG; NTPP2_dG; NTPP3_dG; NTPP4_dG; NTPP5_dG; NTPP6_dG; NTPP7_dG; NTPP8_dG; NTPP9_dG; OCTDPS_dG; OMCDC_dG; ORNDC_dG; P5CD_dG; PAPSR_dG; PDE1_dG; PDE4_dG; PDH_dG; PFK_dG; PGL_dG; POX_dG; PPA_dG; PPBNGS_dG; PPC_dG; PPKr_dG; PPNDH_dG; PPS_dG; SDPDS_dG; SERD_D_dG; SERD_L_dG; SHK3Dr_dG; SHKK_dG; SSALx_dG; SSALy_dG; THFAT_dG; THRD_L_dG; TMDK1_dG; TMDS_dG; UDCPDPS_dG; UPPRT_dG; URIK2_dG; XPPT_dG; DADK_reverse_dG; DURADx_reverse_dG; DURIPP_reverse_dG; NDPK5_reverse_dG; NDPK7_reverse_dG; PUNP4_reverse_dG; hom-L_to_thr-L_dG; imp_to_gmp_dG; COFACTOR_6_dG; FADSYN_2_dG; CELLENV_1_dG; LIPOPOLYSACCHARIDE_2_dG; LIPOPOLYSACCHARIDE_3_dG; COFACTOR_9_amet_dG; g1p_to_glycogen_dG; ASTPathway_dG; THFSYN_dG; udp_to_dump_aerobic_dG; VITB6_dG; chor_and_prpp_to_3ig3p_dG; UMPSYN_aerobic_dG; IMPSYN_3_dG; dhap_to_lac-D_dG.

Boundary reactions, compartment r, enters the system: AP4AS_dG; CSND_dG; DURADx_dG; FOMETRi_dG; GSPMDA_dG; NTD12_dG; NTD9_dG; PUNP4_dG; DSERDHr_reverse_dG.